One subsystem of ecModel_batch (SysBioChalmers/EnzymeConstrained_humanModels), a genome-scale metabolic model of Homo sapiens: 55 reactions and 9 genes.

1. (arm)
   hexacosenoyl-CoA + O2 => pmet_HMR_3326  (peroxisome)
   Genes: ACOX3 or ACOX1

2. (No1)
   12.8601 prot_O15254 [extracellular] + pmet_HMR_3326 [peroxisome] => H2O2 [peroxisome] + trans,cis-2,17-hexacosadienoyl-CoA [peroxisome]
   Genes: ACOX3

3. (No1)
   H2O [peroxisome] + trans,cis-2,17-hexacosadienoyl-CoA [peroxisome] + 1.5288e-07 prot_P40939 [extracellular] + 1.5288e-07 prot_Q08426 [extracellular] + 1.5288e-07 prot_O75521 [extracellular] + 1.5288e-07 prot_P42126 [extracellular] => 3(S)-hydroxy-hexacosenoyl-CoA [peroxisome]
   Genes: HADHA and EHHADH and ECI1 and ECI2

4. (No1)
   3(S)-hydroxy-hexacosenoyl-CoA [peroxisome] + NAD+ [peroxisome] + 1.5288e-07 prot_Q08426 [extracellular] + 1.5288e-07 prot_P09110 [extracellular] + 1.5288e-07 prot_P51659 [extracellular] => 3-oxo-hexacosenoyl-CoA [peroxisome] + H+ [peroxisome] + NADH [peroxisome]
   Genes: ACAA1 and EHHADH and HSD17B4

5. (No1)
   3-oxo-hexacosenoyl-CoA [peroxisome] + CoA [peroxisome] + 1.8769e-05 prot_P09110 [extracellular] + 1.8769e-05 prot_Q9ULV0 [extracellular] => (15Z)-tetracosenoyl-CoA [peroxisome] + acetyl-CoA [peroxisome]
   Genes: ACAA1 and MYO5B

6. (arm)
   (15Z)-tetracosenoyl-CoA + O2 => pmet_HMR_3330  (peroxisome)
   Genes: ACOX3 or ACOX1

7. (No1)
   12.8601 prot_O15254 [extracellular] + pmet_HMR_3330 [peroxisome] => H2O2 [peroxisome] + trans,cis-2,15-tetracosadienoyl-CoA [peroxisome]
   Genes: ACOX3

8. (No1)
   H2O [peroxisome] + trans,cis-2,15-tetracosadienoyl-CoA [peroxisome] + 1.5288e-07 prot_P40939 [extracellular] + 1.5288e-07 prot_Q08426 [extracellular] + 1.5288e-07 prot_O75521 [extracellular] + 1.5288e-07 prot_P42126 [extracellular] => 3(S)-hydroxy-cis-15-tetracosaenoyl-CoA [peroxisome]
   Genes: HADHA and EHHADH and ECI1 and ECI2

9. (No1)
   3(S)-hydroxy-cis-15-tetracosaenoyl-CoA [peroxisome] + NAD+ [peroxisome] + 1.5288e-07 prot_Q08426 [extracellular] + 1.5288e-07 prot_P09110 [extracellular] + 1.5288e-07 prot_P51659 [extracellular] => 3-oxo-cis-15-tetracosaenoyl-CoA [peroxisome] + H+ [peroxisome] + NADH [peroxisome]
   Genes: ACAA1 and EHHADH and HSD17B4

10. (No1)
   3-oxo-cis-15-tetracosaenoyl-CoA [peroxisome] + CoA [peroxisome] + 1.8769e-05 prot_P09110 [extracellular] + 1.8769e-05 prot_Q9ULV0 [extracellular] => (13Z)-docosenoyl-CoA [peroxisome] + acetyl-CoA [peroxisome]
   Genes: ACAA1 and MYO5B

11. (arm)
   (13Z)-docosenoyl-CoA + O2 => pmet_HMR_3334  (peroxisome)
   Genes: ACOX3 or ACOX1

12. (No1)
   12.8601 prot_O15254 [extracellular] + pmet_HMR_3334 [peroxisome] => H2O2 [peroxisome] + trans,cis-2,13-docosadienoyl-CoA [peroxisome]
   Genes: ACOX3

13. (No1)
   H2O [peroxisome] + trans,cis-2,13-docosadienoyl-CoA [peroxisome] + 1.5288e-07 prot_P40939 [extracellular] + 1.5288e-07 prot_Q08426 [extracellular] + 1.5288e-07 prot_O75521 [extracellular] + 1.5288e-07 prot_P42126 [extracellular] => 3(S)-hydroxy-13-cis-docosenoyl-CoA [peroxisome]
   Genes: HADHA and EHHADH and ECI1 and ECI2

14. (No1)
   3(S)-hydroxy-13-cis-docosenoyl-CoA [peroxisome] + NAD+ [peroxisome] + 1.5288e-07 prot_Q08426 [extracellular] + 1.5288e-07 prot_P09110 [extracellular] + 1.5288e-07 prot_P51659 [extracellular] => 3-oxo-13cis-docosenoyl-CoA [peroxisome] + H+ [peroxisome] + NADH [peroxisome]
   Genes: ACAA1 and EHHADH and HSD17B4

15. (No1)
   3-oxo-13cis-docosenoyl-CoA [peroxisome] + CoA [peroxisome] + 1.8769e-05 prot_P09110 [extracellular] + 1.8769e-05 prot_Q9ULV0 [extracellular] => (11Z)-eicosenoyl-CoA [peroxisome] + acetyl-CoA [peroxisome]
   Genes: ACAA1 and MYO5B

16. (arm)
   (11Z)-eicosenoyl-CoA + O2 => pmet_HMR_3338  (peroxisome)
   Genes: ACOX3 or ACOX1

17. (No1)
   12.8601 prot_O15254 [extracellular] + pmet_HMR_3338 [peroxisome] => H2O2 [peroxisome] + trans,cis-2,11-eicosadienoyl-CoA [peroxisome]
   Genes: ACOX3

18. (No1)
   H2O [peroxisome] + trans,cis-2,11-eicosadienoyl-CoA [peroxisome] + 1.5288e-07 prot_P40939 [extracellular] + 1.5288e-07 prot_Q08426 [extracellular] + 1.5288e-07 prot_O75521 [extracellular] + 1.5288e-07 prot_P42126 [extracellular] => 3(S)-hydroxy-11-cis-eicosenoyl-CoA [peroxisome]
   Genes: HADHA and EHHADH and ECI1 and ECI2

19. (No1)
   3(S)-hydroxy-11-cis-eicosenoyl-CoA [peroxisome] + NAD+ [peroxisome] + 1.5288e-07 prot_Q08426 [extracellular] + 1.5288e-07 prot_P09110 [extracellular] + 1.5288e-07 prot_P51659 [extracellular] => 3-oxo-11-cis-eicosenoyl-CoA [peroxisome] + H+ [peroxisome] + NADH [peroxisome]
   Genes: ACAA1 and EHHADH and HSD17B4

20. (No2)
   12.8601 prot_Q15067 [extracellular] + pmet_HMR_3338 [peroxisome] => H2O2 [peroxisome] + trans,cis-2,11-eicosadienoyl-CoA [peroxisome]
   Genes: ACOX1

21. (No2)
   12.8601 prot_Q15067 [extracellular] + pmet_HMR_3334 [peroxisome] => H2O2 [peroxisome] + trans,cis-2,13-docosadienoyl-CoA [peroxisome]
   Genes: ACOX1

22. (No2)
   12.8601 prot_Q15067 [extracellular] + pmet_HMR_3330 [peroxisome] => H2O2 [peroxisome] + trans,cis-2,15-tetracosadienoyl-CoA [peroxisome]
   Genes: ACOX1

23. (No2)
   12.8601 prot_Q15067 [extracellular] + pmet_HMR_3326 [peroxisome] => H2O2 [peroxisome] + trans,cis-2,17-hexacosadienoyl-CoA [peroxisome]
   Genes: ACOX1

24. (arm)
   O2 + oleoyl-CoA => pmet_HMR_3342  (peroxisome)
   Genes: ACOX3 or ACOX1

25. (No1)
   12.8601 prot_O15254 [extracellular] + pmet_HMR_3342 [peroxisome] => H2O2 [peroxisome] + trans,cis-octadeca-2,9-dienoyl-CoA [peroxisome]
   Genes: ACOX3

26. (No1)
   H2O [peroxisome] + trans,cis-octadeca-2,9-dienoyl-CoA [peroxisome] + 1.5288e-07 prot_P40939 [extracellular] + 1.5288e-07 prot_Q08426 [extracellular] + 1.5288e-07 prot_O75521 [extracellular] + 1.5288e-07 prot_P42126 [extracellular] => (S)-3-hydroxyoleyleoyl-CoA [peroxisome]
   Genes: HADHA and EHHADH and ECI1 and ECI2

27. (No1)
   (S)-3-hydroxyoleyleoyl-CoA [peroxisome] + NAD+ [peroxisome] + 1.5288e-07 prot_Q08426 [extracellular] + 1.5288e-07 prot_P09110 [extracellular] + 1.5288e-07 prot_P51659 [extracellular] => 3-oxooleoyl-CoA [peroxisome] + H+ [peroxisome] + NADH [peroxisome]
   Genes: ACAA1 and EHHADH and HSD17B4

28. (No1)
   3-oxooleoyl-CoA [peroxisome] + CoA [peroxisome] + 1.8769e-05 prot_P09110 [extracellular] + 1.8769e-05 prot_Q9ULV0 [extracellular] => 7-hexadecenoyl-CoA [peroxisome] + acetyl-CoA [peroxisome]
   Genes: ACAA1 and MYO5B

29. (arm)
   7-hexadecenoyl-CoA + O2 => pmet_HMR_3346  (peroxisome)
   Genes: ACOX3 or ACOX1

30. (No1)
   12.8601 prot_O15254 [extracellular] + pmet_HMR_3346 [peroxisome] => H2O2 [peroxisome] + trans,cis-hexadeca-2,7-dienoyl-CoA [peroxisome]
   Genes: ACOX3

31. (No1)
   H2O [peroxisome] + trans,cis-hexadeca-2,7-dienoyl-CoA [peroxisome] + 1.5288e-07 prot_P40939 [extracellular] + 1.5288e-07 prot_Q08426 [extracellular] + 1.5288e-07 prot_O75521 [extracellular] + 1.5288e-07 prot_P42126 [extracellular] => (S)-3-hydroxy-7-hexadecenoyl-CoA [peroxisome]
   Genes: HADHA and EHHADH and ECI1 and ECI2

32. (No1)
   (S)-3-hydroxy-7-hexadecenoyl-CoA [peroxisome] + NAD+ [peroxisome] + 1.5288e-07 prot_Q08426 [extracellular] + 1.5288e-07 prot_P09110 [extracellular] + 1.5288e-07 prot_P51659 [extracellular] => 3-oxo-7-hexadecenoyl-CoA [peroxisome] + H+ [peroxisome] + NADH [peroxisome]
   Genes: ACAA1 and EHHADH and HSD17B4

33. (No1)
   3-oxo-7-hexadecenoyl-CoA [peroxisome] + CoA [peroxisome] + 1.8769e-05 prot_P09110 [extracellular] + 1.8769e-05 prot_Q9ULV0 [extracellular] => 5-tetradecenoyl-CoA [peroxisome] + acetyl-CoA [peroxisome]
   Genes: ACAA1 and MYO5B

34. (arm)
   5-tetradecenoyl-CoA + O2 => pmet_HMR_3350  (peroxisome)
   Genes: ACOX3 or ACOX1

35. (No1)
   12.8601 prot_O15254 [extracellular] + pmet_HMR_3350 [peroxisome] => H2O2 [peroxisome] + trans,cis-myristo-2,5-dienoyl-CoA [peroxisome]
   Genes: ACOX3

36. (No1)
   H2O [peroxisome] + trans,cis-myristo-2,5-dienoyl-CoA [peroxisome] + 1.5288e-07 prot_P40939 [extracellular] + 1.5288e-07 prot_Q08426 [extracellular] + 1.5288e-07 prot_O75521 [extracellular] + 1.5288e-07 prot_P42126 [extracellular] => cis-(3S)-hydroxytetradec-5-enoyl-CoA [peroxisome]
   Genes: HADHA and EHHADH and ECI1 and ECI2

37. (No1)
   cis-(3S)-hydroxytetradec-5-enoyl-CoA [peroxisome] + NAD+ [peroxisome] + 1.5288e-07 prot_Q08426 [extracellular] + 1.5288e-07 prot_P09110 [extracellular] + 1.5288e-07 prot_P51659 [extracellular] => 3-oxomyrist-5-enoyl-CoA [peroxisome] + H+ [peroxisome] + NADH [peroxisome]
   Genes: ACAA1 and EHHADH and HSD17B4

38. (No2)
   12.8601 prot_Q15067 [extracellular] + pmet_HMR_3350 [peroxisome] => H2O2 [peroxisome] + trans,cis-myristo-2,5-dienoyl-CoA [peroxisome]
   Genes: ACOX1

39. (No2)
   12.8601 prot_Q15067 [extracellular] + pmet_HMR_3346 [peroxisome] => H2O2 [peroxisome] + trans,cis-hexadeca-2,7-dienoyl-CoA [peroxisome]
   Genes: ACOX1

40. (No2)
   12.8601 prot_Q15067 [extracellular] + pmet_HMR_3342 [peroxisome] => H2O2 [peroxisome] + trans,cis-octadeca-2,9-dienoyl-CoA [peroxisome]
   Genes: ACOX1

41. (arm)
   O2 + palmitoleoyl-CoA => pmet_HMR_3364  (peroxisome)
   Genes: ACOX3 or ACOX1

42. (No1)
   12.8601 prot_O15254 [extracellular] + pmet_HMR_3364 [peroxisome] => H2O2 [peroxisome] + trans,cis-hexadeca-2,9-dienoyl-CoA [peroxisome]
   Genes: ACOX3

43. (No1)
   H2O [peroxisome] + trans,cis-hexadeca-2,9-dienoyl-CoA [peroxisome] + 1.5288e-07 prot_P40939 [extracellular] + 1.5288e-07 prot_Q08426 [extracellular] + 1.5288e-07 prot_O75521 [extracellular] + 1.5288e-07 prot_P42126 [extracellular] => (S)-3-hydroxypalmitoleoyl-CoA [peroxisome]
   Genes: HADHA and EHHADH and ECI1 and ECI2

44. (No1)
   (S)-3-hydroxypalmitoleoyl-CoA [peroxisome] + NAD+ [peroxisome] + 1.5288e-07 prot_Q08426 [extracellular] + 1.5288e-07 prot_P09110 [extracellular] + 1.5288e-07 prot_P51659 [extracellular] => 3-oxopalmitoleoyl-CoA [peroxisome] + H+ [peroxisome] + NADH [peroxisome]
   Genes: ACAA1 and EHHADH and HSD17B4

45. (No1)
   3-oxopalmitoleoyl-CoA [peroxisome] + CoA [peroxisome] + 1.8769e-05 prot_P09110 [extracellular] + 1.8769e-05 prot_Q9ULV0 [extracellular] => (7Z)-tetradecenoyl-CoA [peroxisome] + acetyl-CoA [peroxisome]
   Genes: ACAA1 and MYO5B

46. (arm)
   (7Z)-tetradecenoyl-CoA + O2 => pmet_HMR_3369  (peroxisome)
   Genes: ACOX3 or ACOX1

47. (No1)
   12.8601 prot_O15254 [extracellular] + pmet_HMR_3369 [peroxisome] => H2O2 [peroxisome] + trans,cis-myristo-2,7-dienoyl-CoA [peroxisome]
   Genes: ACOX3

48. (No1)
   H2O [peroxisome] + trans,cis-myristo-2,7-dienoyl-CoA [peroxisome] + 1.5288e-07 prot_P40939 [extracellular] + 1.5288e-07 prot_Q08426 [extracellular] + 1.5288e-07 prot_O75521 [extracellular] + 1.5288e-07 prot_P42126 [extracellular] => cis-(3S)-hydroxytetradec-7-enoyl-CoA [peroxisome]
   Genes: HADHA and EHHADH and ECI1 and ECI2

49. (No1)
   cis-(3S)-hydroxytetradec-7-enoyl-CoA [peroxisome] + NAD+ [peroxisome] + 1.5288e-07 prot_Q08426 [extracellular] + 1.5288e-07 prot_P09110 [extracellular] + 1.5288e-07 prot_P51659 [extracellular] => 3-oxomyrist-7-enoyl-CoA [peroxisome] + H+ [peroxisome] + NADH [peroxisome]
   Genes: ACAA1 and EHHADH and HSD17B4

50. (No2)
   12.8601 prot_Q15067 [extracellular] + pmet_HMR_3369 [peroxisome] => H2O2 [peroxisome] + trans,cis-myristo-2,7-dienoyl-CoA [peroxisome]
   Genes: ACOX1

51. (No2)
   12.8601 prot_Q15067 [extracellular] + pmet_HMR_3364 [peroxisome] => H2O2 [peroxisome] + trans,cis-hexadeca-2,9-dienoyl-CoA [peroxisome]
   Genes: ACOX1

52. (No1)
   (2E)-dodecenoyl-CoA [peroxisome] + 1.5288e-07 prot_P40939 [extracellular] + 1.5288e-07 prot_Q08426 [extracellular] + 1.5288e-07 prot_O75521 [extracellular] + 1.5288e-07 prot_P42126 [extracellular] => (3Z)-dodecenoyl-CoA [peroxisome]
   Genes: HADHA and EHHADH and ECI1 and ECI2

53. (reversible) (No1)
   (3Z)-dodecenoyl-CoA [peroxisome] + 1.5288e-07 prot_P40939 [extracellular] + 1.5288e-07 prot_Q08426 [extracellular] + 1.5288e-07 prot_O75521 [extracellular] + 1.5288e-07 prot_P42126 [extracellular] => (2E)-dodecenoyl-CoA [peroxisome]
   Genes: HADHA and EHHADH and ECI1 and ECI2

54. (No1)
   (2E)-dodecenoyl-CoA [peroxisome] + 1.5288e-07 prot_P40939 [extracellular] + 1.5288e-07 prot_Q08426 [extracellular] + 1.5288e-07 prot_O75521 [extracellular] + 1.5288e-07 prot_P42126 [extracellular] => (5Z)-dodecenoyl-CoA [peroxisome]
   Genes: HADHA and EHHADH and ECI1 and ECI2

55. (reversible) (No1)
   (5Z)-dodecenoyl-CoA [peroxisome] + 1.5288e-07 prot_P40939 [extracellular] + 1.5288e-07 prot_Q08426 [extracellular] + 1.5288e-07 prot_O75521 [extracellular] + 1.5288e-07 prot_P42126 [extracellular] => (2E)-dodecenoyl-CoA [peroxisome]
   Genes: HADHA and EHHADH and ECI1 and ECI2

Subsystem: Beta oxidation of unsaturated fatty acids (n-9) (peroxisomal)